One subsystem of output_orthofinder_from_IAI1 (PaulineGHG/aucomana), a genome-scale metabolic model of an organism or community that the file does not name: 4 reactions and 4 genes.

reaction | equation | compartment | EC | gene rule | PMID
fused glycosyl transferase; transpeptidase | 2 ditrans,octacis-undecaprenyldiphospho-N-acetyl-(N-acetylglucosaminyl)muramoyl-L-alanyl-γ-D-isoglutaminyl-L-lysyl-(glycyl)5-D-alanyl-D-alanine -> H+ + di-trans,octa-cis-undecaprenyl diphosphate + a peptidoglycan dimer (S. aureus) | cytosol | - | (c0183) or (c3968) | -
phospho-N-acetylmuramoyl-pentapeptide transferase | UDP-N-acetyl-α-D-muramoyl-L-alanyl-γ-D-glutamyl-L-lysyl-D-alanyl-D-alanine + di-trans,octa-cis-undecaprenyl phosphate <-> undecaprenyl-diphospho-N-acetylmuramoyl-L-alanyl-γ-D-glutamyl-L-lysyl- D-alanyl-D-alanine + UMP | cytosol | - | c0105 | -
N-acetylglucosaminyl transferase | undecaprenyl-diphospho-N-acetylmuramoyl-L-alanyl-γ-D-glutamyl-L-lysyl- D-alanyl-D-alanine + UDP-N-acetyl-α-D-glucosamine -> H+ + ditrans,octacis-undecaprenyldiphospho-N-acetyl-(N-acetyl-β-D-glucosaminyl)muramoyl-L-alanyl-γ-D-glutamyl-L-lysyl-D-alanyl-D-alanine + UDP | cytosol | - | c0108 | -
fused glycosyl transferase; transpeptidase | a peptidoglycan with (L-alanyl-γ-D-glutamyl-L-lysyl-D-alanyl-D-alanine) pentapeptide + ditrans,octacis-undecaprenyldiphospho-N-acetyl-(N-acetyl-β-D-glucosaminyl)muramoyl-L-alanyl-γ-D-glutamyl-L-lysyl-D-alanyl-D-alanine -> di-trans,octa-cis-undecaprenyl diphosphate + a peptidoglycan with (L-alanyl-γ-D-glutamyl-L-lysyl-D-alanyl-D-alanine) pentapeptide | cytosol | - | (c0183) or (c3968) | -

Subsystem: peptidoglycan biosynthesis II (staphylococci)